One subsystem of Path2Models BMID000000140492, a genome-scale metabolic model of Prochlorococcus marinus (strain MIT 9313): 21 reactions and 15 genes.
The model assigns no subsystems; reactions are grouped by the KEGG pathway of their KEGG reaction, so a group may be only a fragment of its pathway. Arrows are two-way because the pipeline did not curate directions.

1. oxalosuccinate carboxy-lyase (2-oxoglutarate-forming), EC 1.1.1.41, 1.1.1.42, 4.1.1.-
   H(+) + oxalatosuccinate(3-) <-> CO(2) + 2-oxoglutarate  (intracellular)
   Genes: PMT1935

2. Isocitrate:NAD+ oxidoreductase (decarboxylating), EC 1.1.1.286, 1.1.1.41
   NAD(+) + isocitrate(3-) <-> NADH(2-) + CO(2) + 2-oxoglutarate  (intracellular)
   Genes: PMT1935

3. 2-oxoglutarate:ferredoxin oxidoreductase (decarboxylating), EC 1.2.7.3
   2 H(+) + CO(2) + 2 reduced ferredoxin + succinyl-CoA(5-) <-> CoA + 2 oxidized ferredoxin + 2-oxoglutarate  (intracellular)
   Genes: PMT0335

4. R00621, EC 1.2.4.2
   2 H(+) + 2-oxoglutarate + Thiamine diphosphate <-> CO(2) + 3-Carboxy-1-hydroxypropyl-ThPP  (intracellular)
   Genes: PMT0335

5. R03316, EC 1.2.4.2
   [Dihydrolipoyllysine-residue succinyltransferase] S-succinyldihydrolipoyllysine + Thiamine diphosphate <-> 3-Carboxy-1-hydroxypropyl-ThPP + Enzyme N6-(lipoyl)lysine  (intracellular)
   Genes: PMT0335

6. R03270, EC 1.2.4.1
   H(+) + [Dihydrolipoyllysine-residue acetyltransferase] S-acetyldihydrolipoyllysine + Thiamine diphosphate <-> 2-Hydroxyethyl-ThPP + Enzyme N6-(lipoyl)lysine  (intracellular)
   Genes: PMT0347 or PMT0618 or PMT0220 or PMT0335

7. pyruvate:thiamin diphosphate acetaldehydetransferase (decarboxylating), EC 1.2.4.1, 2.2.1.6, 4.1.1.1
   H(+) + H(+) + pyruvate + Thiamine diphosphate <-> CO(2) + 2-Hydroxyethyl-ThPP  (intracellular)
   Genes: PMT0347 or PMT0618 or PMT1176 or PMT1239 or PMT0220 or PMT0335

8. pyruvate:ferredoxin 2-oxidoreductase (CoA-acetylating), EC 1.2.7.-, 1.2.7.1
   H(+) + CO(2) + reduced ferredoxin + acetyl-CoA(4-) <-> CoA + oxidized ferredoxin + pyruvate  (intracellular)
   Genes: PMT0220 or PMT0335 or PMT0347 or PMT0618 or PMT0541

9. ATP:oxaloacetate carboxy-lyase (transphosphorylating;phosphoenolpyruvate-forming), EC 4.1.1.49
   CO(2) + ADP + phosphoenolpyruvate <-> ATP + oxaloacetate  (intracellular)
   Genes: PMT1713

10. acetyl-CoA:oxaloacetate C-acetyltransferase (thioester-hydrolysing), EC 2.3.3.1, 2.3.3.3, 4.1.3.7
   H2O + acetyl-CoA(4-) + oxaloacetate <-> H(+) + CoA + citrate  (intracellular)
   Genes: PMT2021

11. citrate hydro-lyase (cis-aconitate-forming), EC 4.2.1.3, 4.2.1.4
   H2O + cis-aconitate(3-) <-> citrate  (intracellular)
   Genes: PMT2249

12. acetyl-CoA:oxaloacetate C-acetyltransferase [(pro-S)-carboxymethyl-forming, ADP-phosphorylating], EC 2.3.3.8, 4.1.3.6
   CoA + citrate + ATP <-> acetyl-CoA(4-) + oxaloacetate + ADP + phosphate  (intracellular)
   Genes: PMT2021

13. acetyl-CoA:enzyme N6-(dihydrolipoyl)lysine S-acetyltransferase, EC 2.3.1.12
   dihydrolipoylprotein + acetyl-CoA(4-) <-> CoA + [Dihydrolipoyllysine-residue acetyltransferase] S-acetyldihydrolipoyllysine  (intracellular)
   Genes: PMT0220 or PMT0335 or PMT0347 or PMT0618

14. GTP:oxaloacetate carboxy-lyase (adding GTP;phosphoenolpyruvate-forming), EC 4.1.1.32
   H(+) + oxaloacetate + GTP <-> CO(2) + GDP(2-) + phosphoenolpyruvate  (intracellular)
   Genes: PMT1713

15. ITP:oxaloacetate carboxy-lyase (adding ITP; phosphoenolpyruvate-forming), EC 4.1.1.32, 4.1.1.49
   H(+) + CO(2) + phosphoenolpyruvate + IDP <-> ITP(3-) + oxaloacetate  (intracellular)
   Genes: PMT1713

16. enzyme N6-(dihydrolipoyl)lysine:NAD+ oxidoreductase, EC 1.8.1.4
   H(+) + NADH(2-) + Enzyme N6-(lipoyl)lysine <-> dihydrolipoylprotein + NAD(+)  (intracellular)
   Genes: PMT0335 or PMT0220 or PMT0347 or PMT0618

17. succinyl-CoA:enzyme N6-(dihydrolipoyl)lysine S-succinyltransferase, EC 2.3.1.61
   dihydrolipoylprotein + succinyl-CoA(5-) <-> CoA + [Dihydrolipoyllysine-residue succinyltransferase] S-succinyldihydrolipoyllysine  (intracellular)
   Genes: PMT0335

18. Isocitrate:NADP+ oxidoreductase, EC 1.1.1.42
   H(+) + oxalatosuccinate(3-) + NADPH <-> NADP(+) + isocitrate(3-)  (intracellular)
   Genes: PMT1935

19. isocitrate hydro-lyase (cis-aconitate-forming), EC 4.2.1.3
   H2O + cis-aconitate(3-) <-> isocitrate(3-)  (intracellular)
   Genes: PMT2249

20. Succinate:ubiquinone oxidoreductase, EC 1.3.5.1
   succinate(2-) + Ubiquinone <-> Ubiquinol + fumarate(2-)  (intracellular)
   Genes: PMT0131 or PMT0132 or PMT0133

21. (S)-malate hydro-lyase (fumarate-forming), EC 4.2.1.2
   H2O + fumarate(2-) <-> (S)-malate  (intracellular)
   Genes: PMT1485

Genes: PMT0347, PMT0618, PMT1176, PMT1239, PMT0220, PMT0335, PMT1935, PMT1485, PMT2249, PMT2021, PMT0541, PMT1713, PMT0131, PMT0132, PMT0133

Subsystem: Citrate cycle (TCA cycle)